One subsystem of AGORA2 Staphylococcus aureus subsp aureus VRS1, a genome-scale metabolic model of Staphylococcus aureus subsp aureus VRS1, version 2.01: 4 reactions and 4 genes.

1. Adenine Phosphoribosyltransferase, EC 2.4.2.7, 2.4.2.8
   Adenine + 5-Phospho-alpha-D-ribose 1-diphosphate → AMP + Diphosphate  (cytosol)
   Genes: MQA_RS13225
   Rhea 16612; KEGG R00190; MetaNetX MNXR95482

2. Guanine Phosphoribosyltransferase, EC 2.4.2.22, 2.4.2.7, 2.4.2.8
   Guanine + 5-Phospho-alpha-D-ribose 1-diphosphate → GMP + Diphosphate  (cytosol)
   Genes: MQA_RS07750
   Rhea 25427; KEGG R01229; MetaNetX MNXR100409

3. Hypoxanthine Phosphoribosyltransferase (Hypoxanthine), EC 2.4.2.8
   Hypoxanthine + 5-Phospho-alpha-D-ribose 1-diphosphate → IMP + Diphosphate  (cytosol)
   Genes: MQA_RS07750
   Rhea 17976; KEGG R01132; MetaNetX MNXR100752

4. uracil phosphoribosyltransferase, EC 2.4.2.9
   5-Phospho-alpha-D-ribose 1-diphosphate + uracil → Diphosphate + UMP  (cytosol)
   Genes: MQA_RS10905 and (MQA_RS10905 or MQA_RS15555)
   KEGG R00966; MetaNetX MNXR105142

Genes: MQA_RS13225, MQA_RS07750, MQA_RS10905, MQA_RS15555

Subsystem: Nucleotide salvage pathway